B_uniformis (behzadk/ParaGEM): Glycolysis / Gluconeogenesis
Organism: an organism or community that the file does not name
18 reactions and 27 genes.
The model file names no subsystems; reactions are grouped by the subsystem or pathway that their identifiers have in BiGG, VMH, KEGG or MetaCyc, so a group may be only a fragment of its pathway.

1. Alcohol dehydrogenase (ethanol, NADP), EC 1.1.1.1, 1.1.1.184, 1.1.1.2
   Ethanol + NADP+ <=> Acetaldehyde + H+ + NADPH  (cytosol)
   Genes: EDO52084_1

2. Enolase, EC 4.2.1.11
   D-Glycerate 2-phosphate <=> H2O + Phosphoenolpyruvate  (cytosol)
   Genes: EDO54960_1

3. Pyruvate kinase, EC 2.7.1.40
   ADP + H+ + Phosphoenolpyruvate => ATP + Pyruvate  (cytosol)
   Genes: EDO52441_1 or EDO55321_1

4. Glycine-cleavage complex, EC 1.8.1.4
   NAD+ + Dihydrolipolprotein => H+ + NADH + Lipoylprotein  (cytosol)
   Genes: EDO54646_1 or EDO55836_1

5. Hexokinase (D-glucose:ATP), EC 2.7.1.2
   ATP + D-Glucose => ADP + D-Glucose 6-phosphate + H+  (cytosol)
   Genes: EDO53260_1 or EDO55926_1

6. Glucose-6-phosphate isomerase, EC 5.3.1.9
   D-Glucose 6-phosphate <=> D-Fructose 6-phosphate  (cytosol)
   Genes: EDO54718_1

7. Fructose 6-phosphate aldolase, EC 4.1.2
   D-Fructose 6-phosphate <=> Dihydroxyacetone + Glyceraldehyde 3-phosphate  (cytosol)

8. Fructose-bisphosphate aldolase, EC 4.1.2.13
   D-Fructose 1,6-bisphosphate <=> Dihydroxyacetone phosphate + Glyceraldehyde 3-phosphate  (cytosol)
   Genes: EDO54945_1 or EDO55573_1

9. Triose-phosphate isomerase, EC 5.3.1.1
   Dihydroxyacetone phosphate <=> Glyceraldehyde 3-phosphate  (cytosol)
   Genes: EDO53242_1 or EDO55137_1

10. Glyceraldehyde-3-phosphate dehydrogenase, EC 1.2.1.59
   Glyceraldehyde 3-phosphate + NAD+ + Phosphate <=> 3-Phospho-D-glyceroyl phosphate + H+ + NADH  (cytosol)
   Genes: EDO52619_1 Closed in the default model.

11. Phosphoglycerate kinase, EC 2.7.2.3
   3-Phospho-D-glycerate + ATP <=> 3-Phospho-D-glyceroyl phosphate + ADP  (cytosol)
   Genes: EDO55137_1

12. Phosphofructokinase, EC 2.7.1.11
   ATP + D-Fructose 6-phosphate => ADP + D-Fructose 1,6-bisphosphate + H+  (cytosol)
   Genes: EDO54683_1 or EDO55323_1

13. Fructose-bisphosphatase, EC 3.1.3.11
   D-Fructose 1,6-bisphosphate + H2O => D-Fructose 6-phosphate + Phosphate  (cytosol)
   Genes: EDO54141_1

14. Phosphofructokinase (ppi-dependent, EC 2.7.1.90
   D-Fructose 6-phosphate + Diphosphate => D-Fructose 1,6-bisphosphate + H+ + Phosphate  (cytosol)
   Genes: EDO54869_1

15. Phosphoglycerate mutase, EC 5.4.2.12
   D-Glycerate 2-phosphate <=> 3-Phospho-D-glycerate  (cytosol)
   Genes: EDO52046_1 or EDO52271_1 or EDO53766_1 or EDO54339_1 or EDO55574_1

16. Glycogen phosphorylase
   Glycogen + Phosphate => D-Glucose 1-phosphate  (cytosol)
   Genes: EDO52609_1 or EDO54336_1

17. Glucose-1-phosphate adenylyltransferase, EC 2.7.7.27
   ATP + D-Glucose 1-phosphate + H+ => ADPglucose + Diphosphate  (cytosol)

18. Glycogen synthase (ADPGlc), EC 2.4.1.21
   ADPglucose => ADP + Glycogen + H+  (cytosol)
   Genes: EDO52605_1 or EDO54359_1

Genes: EDO52084_1, EDO54960_1, EDO54945_1, EDO55573_1, EDO54141_1, EDO52619_1, EDO54646_1, EDO55836_1, EDO52609_1, EDO54336_1, EDO52605_1, EDO54359_1, EDO53260_1, EDO55926_1, EDO54683_1, EDO55323_1, EDO54869_1, EDO54718_1, EDO55137_1, EDO52046_1, EDO52271_1, EDO53766_1, EDO54339_1, EDO55574_1, EDO52441_1, EDO55321_1, EDO53242_1